KBase model GCF_000014185.1: Purine metabolism
Organism: Rubrobacter xylanophilus DSM 9941
56 reactions and 38 genes.
The model file names no subsystems; reactions are grouped by the subsystem or pathway that their identifiers have in BiGG, VMH, KEGG or MetaCyc, so a group may be only a fragment of its pathway.

reaction | equation | compartment | EC | gene rule | PMID
ATP:AMP phosphotransferase | ATP + AMP + H+ <-> 2 ADP | cytosol | 2.7.4.3 | RXYL_RS10715 | -
1-(5-Phospho-D-ribosyl)-5-amino-4-imidazolecarboxylate carboxy-lyase | H+ + 5'-Phosphoribosyl-4-carboxy-5-aminoimidazole -> CO2 + AIR | cytosol | 4.1.1.21 | (RXYL_RS01285 and RXYL_RS01290) or RXYL_RS01290 or RXYL_RS01285 | -
2-(Formamido)-N1-(5-phosphoribosyl)acetamidine cyclo-ligase (ADP-forming) | ATP + 5'-Phosphoribosylformylglycinamidine <-> ADP + Phosphate + H+ + AIR | cytosol | 6.3.3.1 | RXYL_RS05055 | -
2'-Deoxyguanosine 5'-monophosphate phosphohydrolase | H2O + dGMP -> Phosphate + Deoxyguanosine | cytosol | 3.1.3.5 | RXYL_RS01540 | -
Deoxyguanosine:orthophosphate ribosyltransferase | Phosphate + Deoxyguanosine <-> Guanine + deoxyribose-1-phosphate | cytosol | 2.4.2.1, 2.4.2.4 | RXYL_RS04580 and RXYL_RS03015 | -
guanosine:phosphate alpha-D-ribosyltransferase | Phosphate + Guanosine <-> Guanine + Ribose 1-phosphate | cytosol | 2.4.2.1, 2.4.2.15 | RXYL_RS04580 and RXYL_RS03015 | -
GMP:diphosphate 5-phospho-alpha-D-ribosyltransferase | PRPP + Guanine -> PPi + H+ + GMP | cytosol | 2.4.2.22, 2.4.2.7, 2.4.2.8 | RXYL_RS14155 and RXYL_RS10995 | -
Guanosine 5'-monophosphate phosphohydrolase | H2O + GMP -> Phosphate + Guanosine | cytosol | 3.1.3.5 | RXYL_RS01540 | -
Guanosine ribohydrolase | H2O + Guanosine <-> D-Ribose + Guanine | cytosol | 3.2.2.1, 3.2.2.8 | RXYL_RS09540 | -
Adenosine ribohydrolase | H2O + Adenosine <-> D-Ribose + Adenine | cytosol | 3.2.2.1, 3.2.2.7, 3.2.2.8 | RXYL_RS09540 | -
Xanthosine ribohydrolase | H2O + Xanthosine <-> D-Ribose + XAN | cytosol | 3.2.2.1, 3.2.2.8 | RXYL_RS09540 | -
Inosine ribohydrolase | H2O + Inosine <-> D-Ribose + HYXN | cytosol | 3.2.2.1, 3.2.2.2, 3.2.2.8 | RXYL_RS09540 | -
IMP:diphosphate phospho-D-ribosyltransferase | PRPP + HYXN -> PPi + H+ + IMP | cytosol | 2.4.2.8 | RXYL_RS14155 and RXYL_RS10995 | -
IMP:L-aspartate ligase (GDP-forming) | GTP + L-Aspartate + IMP -> Phosphate + GDP + 2 H+ + Adenylosuccinate | cytosol | 6.3.4.4 | RXYL_RS05015 | -
N6-(1,2-dicarboxyethyl)AMP AMP-lyase (fumarate-forming) | Adenylosuccinate <-> AMP + Fumarate | cytosol | 4.3.2.2 | RXYL_RS05025 | -
1-(5'-Phosphoribosyl)-5-amino-4-(N-succinocarboxamide)-imidazole AMP-lyase | SAICAR <-> H+ + Fumarate + AICAR | cytosol | 4.3.2.2 | RXYL_RS05025 | -
10-Formyltetrahydrofolate:5'-phosphoribosyl-5-amino-4-imidazolecarboxamide formyltransferase | 10-Formyltetrahydrofolate + AICAR <-> Tetrahydrofolate + FAICAR | cytosol | 2.1.2.3 | RXYL_RS05065 | -
10-Formyltetrahydrofolate:5'-phosphoribosylglycinamide formyltransferase | 10-Formyltetrahydrofolate + GAR <-> H+ + Tetrahydrofolate + N-Formyl-GAR | cytosol | 2.1.2.2 | RXYL_RS05060 | -
5'-Phosphoribosylformylglycinamide:L-glutamine amido-ligase (ADP-forming) | H2O + ATP + L-Glutamine + N-Formyl-GAR -> ADP + Phosphate + L-Glutamate + H+ + 5'-Phosphoribosylformylglycinamidine | cytosol | 6.3.5.3 | RXYL_RS05040 and RXYL_RS05035 and RXYL_RS05045 | -
IMP 1,2-hydrolase (decyclizing) | H2O + IMP <-> FAICAR | cytosol | 2.1.2.3, 3.5.4.10 | RXYL_RS05065 | -
Inosine 5'-monophosphate phosphohydrolase | H2O + IMP -> Phosphate + Inosine | cytosol | 3.1.3.5, 3.1.3.99 | RXYL_RS01540 | -
inosine:phosphate alpha-D-ribosyltransferase | Phosphate + Inosine <-> HYXN + Ribose 1-phosphate | cytosol | 2.4.2.1, 2.4.2.15 | RXYL_RS04580 and RXYL_RS03015 | -
hypoxanthine:NAD+ oxidoreductase | H2O + NAD + HYXN <-> NADH + H+ + XAN | cytosol | 1.17.1.4 | RXYL_RS14175 or RXYL_RS14160 or RXYL_RS14165 | -
xanthine:NAD+ oxidoreductase | H2O + NAD + XAN -> NADH + H+ + Urate | cytosol | 1.1.1.204, 1.17.1.4 | RXYL_RS14160 and RXYL_RS14175 and RXYL_RS14165 | -
XMP:pyrophosphate phosphoribosyltransferase | PRPP + XAN -> PPi + H+ + XMP | cytosol | 2.4.2.22, 2.4.2.8 | RXYL_RS14155 and RXYL_RS10995 | -
Xanthosine 5'-phosphate phosphohydrolase | H2O + XMP -> Phosphate + Xanthosine | cytosol | 3.1.3.5 | RXYL_RS01540 | -
Xanthosine:orthophosphate ribosyltransferase | Phosphate + Xanthosine <-> XAN + Ribose 1-phosphate | cytosol | 2.4.2.-, 2.4.2.1 | RXYL_RS04580 and RXYL_RS03015 | -
Adenosine:phosphate alpha-D-ribosyltransferase | Phosphate + Adenosine <-> Adenine + Ribose 1-phosphate | cytosol | 2.4.2.1 | RXYL_RS04580 and RXYL_RS03015 | -
Adenine aminohydrolase | H2O + H+ + Adenine -> NH3 + HYXN | cytosol | 3.5.4.2 | RXYL_RS01900 and RXYL_RS08870 | -
Deoxyinosine:orthophosphate ribosyltransferase | Phosphate + Deoxyinosine <-> HYXN + deoxyribose-1-phosphate | cytosol | 2.4.2.1, 2.4.2.4 | RXYL_RS04580 and RXYL_RS03015 | -
Deoxyadenosine:orthophosphate ribosyltransferase | Phosphate + Deoxyadenosine <-> Adenine + deoxyribose-1-phosphate | cytosol | 2.4.2.1 | RXYL_RS04580 and RXYL_RS03015 | -
AMP:diphosphate phospho-D-ribosyltransferase | PRPP + Adenine -> PPi + AMP + H+ | cytosol | 2.4.2.7, 2.4.2.8 | RXYL_RS07290 | -
IMP:NAD+ oxidoreductase | H2O + NAD + IMP <-> NADH + H+ + XMP | cytosol | 1.1.1.205 | RXYL_RS16335 | -
Xanthosine-5'-phosphate:ammonia ligase (AMP-forming) | ATP + NH3 + XMP -> PPi + AMP + 3 H+ + GMP | cytosol | 6.3.4.1, 6.3.5.2 | - | -
ATP:GMP phosphotransferase | ATP + H+ + GMP <-> ADP + GDP | cytosol | 2.7.4.8 | RXYL_RS07495 | -
Guanine aminohydrolase | H2O + H+ + Guanine -> NH3 + XAN | cytosol | 3.5.4.3 | RXYL_RS14170 | -
rxn04457 | 5-Hydroxy-2-oxo-4-ureido-2,5-dihydro-1H-imidazole-5-carboxylate -> CO2 + (R)-Allantoin | cytosol | - | - | -
5-phosphoribosylamine:diphosphate phospho-alpha-D-ribosyltransferase (glutamate-amidating) | H2O + L-Glutamine + PRPP -> PPi + L-Glutamate + H+ + 5-Phosphoribosylamine | cytosol | 2.4.2.14 | RXYL_RS05050 | -
5-Phospho-D-ribosylamine:glycine ligase (ADP-forming) | ATP + Glycine + 5-Phosphoribosylamine -> ADP + Phosphate + H+ + GAR | cytosol | 6.3.4.13 | RXYL_RS05020 | -
ATP:GDP phosphotransferase | ATP + GDP <-> ADP + GTP | cytosol | 2.7.4.6 | RXYL_RS07805 | -
Adenosine 5'-monophosphate phosphohydrolase | H2O + AMP -> Phosphate + Adenosine | cytosol | 3.1.3.5 | RXYL_RS01540 | -
ATP:(d)GMP phosphotransferase | ATP + H+ + dGMP <-> ADP + dGDP | cytosol | 2.7.4.12, 2.7.4.8 | RXYL_RS07495 | -
ATP:dGDP phosphotransferase | ATP + dGDP <-> ADP + dGTP | cytosol | 2.7.4.6 | RXYL_RS07805 | -
1-(5-Phosphoribosyl)-5-amino-4-carboxyimidazole:L-aspartate ligase (ADP-forming) | ATP + L-Aspartate + 5'-Phosphoribosyl-4-carboxy-5-aminoimidazole -> ADP + Phosphate + H+ + SAICAR | cytosol | 6.3.2.6 | RXYL_RS05030 | -
ATP:IDP phosphotransferase | ATP + IDP <-> ADP + ITP | cytosol | 2.7.4.6 | RXYL_RS07805 | -
ADPribose ribophosphohydrolase | H2O + ADPribose -> AMP + 2 H+ + ribose-5-phosphate | cytosol | 3.6.1.-, 3.6.1.13, 3.6.1.21 | RXYL_RS13955 and RXYL_RS13835 | -
ATP:sulfate adenylyltransferase | ATP + Sulfate <-> PPi + APS | cytosol | 2.7.7.4 | RXYL_RS04880 | -
ATP:adenylylsulfate 3'-phosphotransferase | ATP + APS <-> ADP + 3-phosphoadenylylsulfate + H+ | cytosol | 2.7.1.25 | RXYL_RS11810 and RXYL_RS04885 | -
ATP:GTP 3'-diphosphotransferase | ATP + GTP <-> AMP + 2 H+ + Guanosine 5'-triphosphate,3'-diphosphate | cytosol | 2.7.6.5 | RXYL_RS06825 | -
ATP diphosphate-lyase (cyclizing; 3',5'-cyclic-AMP-forming) | ATP -> PPi + H+ + cAMP | cytosol | 4.6.1.1 | RXYL_RS16810 or RXYL_RS16810 | -
ATP:dAMP phosphotransferase | ATP + H+ + dAMP <-> ADP + dADP | cytosol | 2.7.4.11, 2.7.4.3 | RXYL_RS10715 | -
ATP:dADP phosphotransferase | ATP + dADP <-> ADP + dATP | cytosol | 2.7.4.6 | RXYL_RS07805 | -
2'-Deoxyadenosine 5'-monophosphate phosphohydrolase | H2O + dAMP -> Phosphate + Deoxyadenosine | cytosol | 3.1.3.5 | RXYL_RS01540 | -
ATP:carbamate phosphotransferase | ATP + CO2 + NH3 <-> ADP + 2 H+ + Carbamoylphosphate | cytosol | 2.7.2.2 | RXYL_RS14220 | -
2'-Deoxyadenosine 5'-triphosphate:oxydized-thioredoxin 2'-oxidoreductase | ATP + trdrd -> H2O + dATP + trdox | cytosol | 1.17.4.2 | - | -
2'-Deoxyguanosine 5'-triphosphate:oxydized-thioredoxin 2'-oxidoreductase | GTP + trdrd -> H2O + dGTP + trdox | cytosol | 1.17.4.2 | - | -